Cardiolipin Biosynthesis CL(i-15:0/17:0/a-21:0/23:0) (SMP0237717)

Organism: Homo sapiens
Category: Metabolite Pathway / Metabolic

Reactions among these elements:
1. Dihydroxyacetone phosphate + NADH => Glycerol 3-phosphate + NAD; catalysed by Glycerol-3-phosphate dehydrogenase [NAD(+)], cytoplasmic (GPD1)
2. Isopentadecanoyl-CoA + Glycerol 3-phosphate => Coenzyme A + LysoPA(i-15:0/0:0); catalysed by Glycerol-3-phosphate acyltransferase

Proteins:
Glycerol-3-phosphate dehydrogenase [NAD(+)], cytoplasmic (GPD1, P21695); 1-Acyl-sn-glycerol-3-phosphate acyltransferase epsilon (AGPAT5, Q9NUQ2); Phosphatidate cytidylyltransferase 2 (CDS2, O95674); CDP-diacylglycerol--glycerol-3-phosphate 3-phosphatidyltransferase, mitochondrial (PGS1, Q32NB8); Phosphatidylglycerophosphatase and protein-tyrosine phosphatase 1 (PTPMT1, Q8WUK0); Cardiolipin synthase (CRLS1, Q9UJA2); Glycerol-3-phosphate acyltransferase

Genes in the diagram:
GPAM

Metabolites:
Coenzyme A; Cytidine monophosphate; Cytidine triphosphate; Dihydroxyacetone phosphate; Glycerol 3-phosphate; Heptadecanoyl-CoA; Hydrogen Ion; Isopentadecanoyl-CoA; LysoPA(i-15:0/0:0); NAD; NADH; PG(16:0/16:0); Phosphate; Pyrophosphate; Water

Description:
Cardiolipin (CL) is an important component of the inner mitochondrial membrane where it constitutes about 20% of the total lipid composition. It is essential for the optimal function of numerous enzymes that are involved in mitochondrial energy metabolism (Wikipedia). Cardiolipin biosynthesis occurs mainly in the mitochondria, but there also exists an alternative synthesis route for CDP-diacylglycerol that takes place in the endoplasmic reticulum. This second route may supplement this pathway. All membrane-localized enzymes are coloured dark green in the image. First, dihydroxyacetone phosphate (or glycerone phosphate) from glycolysis is used by the cytosolic enzyme glycerol-3-phosphate dehydrogenase [NAD(+)] to synthesize sn-glycerol 3-phosphate. Second, the mitochondrial outer membrane enzyme glycerol-3-phosphate acyltransferase esterifies an acyl-group to the sn-1 position of sn-glycerol 3-phosphate to form 1-acyl-sn-glycerol 3-phosphate (lysophosphatidic acid or LPA). Third, the enzyme 1-acyl-sn-glycerol-3-phosphate acyltransferase converts LPA into phosphatidic acid (PA or 1,2-diacyl-sn-glycerol 3-phosphate) by esterifying an acyl-group to the sn-2 position of the glycerol backbone. PA is then transferred to the inner mitochondrial membrane to continue cardiolipin synthesis. Fourth, magnesium-dependent phosphatidate cytidylyltransferase catalyzes the conversion of PA into CDP-diacylglycerol. Fifth, CDP-diacylglycerol--glycerol-3-phosphate 3-phosphatidyltransferase synthesizes phosphatidylglycerophosphate (PGP). Sixth, phosphatidylglycerophosphatase and protein-tyrosine phosphatase dephosphorylates PGP to form phosphatidylglycerol (PG). Last, cardiolipin synthase catalyzes the synthesis of cardiolipin by transferring a phosphatidyl group from a second CDP-diacylglycerol to PG. It requires a divalent metal cation cofactor.

References:
PMID 16678169, PMID 21173190, PMID 22409430, PMID 16460752, PMID 24549054, PMID 7772607, PMID 14702039, PMID 17974005